Pathway: 2-Oxocarboxylic acid metabolism - Xanthomonas sacchari
KEGG pathway xsa01210
Organism: Xanthomonas sacchari (Prokaryotes > Bacteria > other Gammaproteobacteria > Xanthomonas)
Projected from a reference pathway through KEGG orthologs, so not all of it need apply to this organism.
Class: Pathway map

2-Oxocarboxylic acids, also called 2-oxo acids and alpha-keto acids, are the most elementary set of metabolites that includes pyruvate (2-oxopropanoate), 2-oxobutanoate, oxaloacetate (2-oxosuccinate) and 2-oxoglutarate. This diagram illustrates the architecture of chain extension and modification reaction modules for 2-oxocarboxylic acids. The chain extension module RM001 is a tricarboxylic pathway where acetyl-CoA derived carbon is used to extend the chain length by one. The chain modification modules RM002 (including RM032) and RM033, together with a reductive amination step (RC00006 or RC00036), generate basic and branched-chain amino acids, respectively. The modification module RM030 is used in the biosynthesis of glucosinolates, a class of plant secondary metabolites, for conversion to oxime followed by addition of thio-glucose moiety. Furthermore, the chain extension from 2-oxoadipate to 2-oxosuberate is followed by coenzyme B biosynthesis in methonogenic archaea.

## Valine/isoleucine biosynthesis, pyruvate => valine / 2-oxobutanoate => isoleucine (module M00019, complete in this genome)
1. Pyruvate => (S)-2-Acetolactate. (S)-2-Acetolactate + CO2 <=> 2 Pyruvate (R00226, EC 2.2.1.6). Catalysed by acetolactate synthase I/II/III large subunit: SB85_17340; acetolactate synthase II small subunit: SB85_17335.
2. (S)-2-Acetolactate <=> 3-Hydroxy-3-methyl-2-oxobutanoic acid (R05071, EC 1.1.1.86). Catalysed by ketol-acid reductoisomerase: SB85_17345.
3. 3-Hydroxy-3-methyl-2-oxobutanoic acid => (R)-2,3-Dihydroxy-3-methylbutanoate. (R)-2,3-Dihydroxy-3-methylbutanoate + NADP+ <=> 3-Hydroxy-3-methyl-2-oxobutanoic acid + NADPH + H+ (R04440, EC 1.1.1.86). Catalysed by ketol-acid reductoisomerase: SB85_17345.
- Alternative to steps 2-3: (S)-2-Acetolactate => (R)-2,3-Dihydroxy-3-methylbutanoate. (R)-2,3-Dihydroxy-3-methylbutanoate + NADP+ <=> (S)-2-Acetolactate + NADPH + H+ (R04439, EC 1.1.1.86). Catalysed by ketol-acid reductoisomerase: SB85_17345.
4. (R)-2,3-Dihydroxy-3-methylbutanoate => 3-Methyl-2-oxobutanoic acid. (R)-2,3-Dihydroxy-3-methylbutanoate <=> 3-Methyl-2-oxobutanoic acid + H2O (R04441, EC 4.2.1.9). Catalysed by dihydroxy-acid dehydratase: SB85_14595.
5. 3-Methyl-2-oxobutanoic acid <=> L-Valine. L-Valine + 2-Oxoglutarate <=> 3-Methyl-2-oxobutanoic acid + L-Glutamate (R01214, EC 2.6.1.42). Catalysed by branched-chain amino acid aminotransferase: SB85_08425.
6. New starting compound: 2-Oxobutanoate => (S)-2-Aceto-2-hydroxybutanoate. Pyruvate + 2-Oxobutanoate <=> (S)-2-Aceto-2-hydroxybutanoate + CO2 (R08648, EC 2.2.1.6). Catalysed by acetolactate synthase I/II/III large subunit: SB85_17340; acetolactate synthase II small subunit: SB85_17335.
7. (S)-2-Aceto-2-hydroxybutanoate <=> (R)-3-Hydroxy-3-methyl-2-oxopentanoate (R05069, EC 1.1.1.86). Catalysed by ketol-acid reductoisomerase: SB85_17345.
8. (R)-3-Hydroxy-3-methyl-2-oxopentanoate => (R)-2,3-Dihydroxy-3-methylpentanoate. (R)-2,3-Dihydroxy-3-methylpentanoate + NADP+ <=> (R)-3-Hydroxy-3-methyl-2-oxopentanoate + NADPH + H+ (R05068, EC 1.1.1.86). Catalysed by ketol-acid reductoisomerase: SB85_17345.
9. (R)-2,3-Dihydroxy-3-methylpentanoate => (S)-3-Methyl-2-oxopentanoic acid. (R)-2,3-Dihydroxy-3-methylpentanoate <=> (S)-3-Methyl-2-oxopentanoic acid + H2O (R05070, EC 4.2.1.9). Catalysed by dihydroxy-acid dehydratase: SB85_14595.
10. (S)-3-Methyl-2-oxopentanoic acid <=> L-Isoleucine. L-Isoleucine + 2-Oxoglutarate <=> (S)-3-Methyl-2-oxopentanoic acid + L-Glutamate (R02199, EC 2.6.1.42). Catalysed by branched-chain amino acid aminotransferase: SB85_08425.

## Citrate cycle, first carbon oxidation, oxaloacetate => 2-oxoglutarate (module M00010, complete in this genome)
1. Oxaloacetate + Acetyl-CoA => Citrate. Citrate + CoA <=> Acetyl-CoA + H2O + Oxaloacetate (R00351, EC 2.3.3.1, 2.3.3.5). Catalysed by citrate synthase: SB85_07425, gltA (SB85_17685); 2-methylcitrate synthase: SB85_07410.
2. Citrate => Isocitrate. Citrate <=> cis-Aconitate + H2O (R01325, EC 4.2.1.3). Catalysed by aconitate hydratase: acnA (SB85_01490); aconitate hydratase 2 / 2-methylisocitrate dehydratase: SB85_01505. Then: Isocitrate <=> cis-Aconitate + H2O (R01900, EC 4.2.1.3). Catalysed by aconitate hydratase: acnA; aconitate hydratase 2 / 2-methylisocitrate dehydratase: SB85_01505. Alternatively: Citrate <=> Isocitrate (R01324, EC 4.2.1.3). Catalysed by aconitate hydratase: acnA; aconitate hydratase 2 / 2-methylisocitrate dehydratase: SB85_01505.
3. Isocitrate => 2-Oxoglutarate. Isocitrate + NADP+ <=> Oxalosuccinate + NADPH + H+ (R01899, EC 1.1.1.42). Catalysed by isocitrate dehydrogenase: SB85_15855. Then: Oxalosuccinate <=> 2-Oxoglutarate + CO2 (R00268, EC 1.1.1.42). Catalysed by isocitrate dehydrogenase: SB85_15855. Alternatively: Isocitrate + NADP+ <=> 2-Oxoglutarate + CO2 + NADPH + H+ (R00267, EC 1.1.1.42). Catalysed by isocitrate dehydrogenase: SB85_15855. Alternatively: Isocitrate + NAD+ <=> 2-Oxoglutarate + CO2 + NADH + H+ (R00709, EC 1.1.1.41). Catalysed by isocitrate dehydrogenase (NAD+): SB85_07775.

## Ornithine biosynthesis, glutamate => ornithine (module M00028, complete in this genome)
1. L-Glutamate => N-Acetyl-L-glutamate. Acetyl-CoA + L-Glutamate <=> CoA + N-Acetyl-L-glutamate (R00259, EC 2.3.1.1). Catalysed by amino-acid N-acetyltransferase: SB85_02760; bifunctional N-acetylglutamate synthase/kinase: SB85_18570.
2. N-Acetyl-L-glutamate => N-Acetyl-L-glutamate 5-phosphate. ATP + N-Acetyl-L-glutamate <=> ADP + N-Acetyl-L-glutamate 5-phosphate (R02649, EC 2.7.2.8). Catalysed by bifunctional N-acetylglutamate synthase/kinase: SB85_18570.
3. N-Acetyl-L-glutamate 5-phosphate => N-Acetyl-L-glutamate 5-semialdehyde. N-Acetyl-L-glutamate 5-semialdehyde + Orthophosphate + NADP+ <=> N-Acetyl-L-glutamate 5-phosphate + NADPH + H+ (R03443, EC 1.2.1.38). Catalysed by N-acetyl-gamma-glutamyl-phosphate reductase: SB85_18560.
4. N-Acetyl-L-glutamate 5-semialdehyde => N-Acetylornithine. N-Acetylornithine + 2-Oxoglutarate <=> N-Acetyl-L-glutamate 5-semialdehyde + L-Glutamate (R02283, EC 2.6.1.11). Catalysed by acetylornithine/N-succinyldiaminopimelate aminotransferase: SB85_17475.
5. N-Acetylornithine => L-Ornithine. N-Acetylornithine + H2O <=> Acetate + L-Ornithine (R00669, EC 3.5.1.16). Catalysed by acetylornithine deacetylase: SB85_18575.

## Leucine biosynthesis, 2-oxoisovalerate => 2-oxoisocaproate (module M00432, partly present)
1. 3-Methyl-2-oxobutanoic acid + Acetyl-CoA => alpha-Isopropylmalate. alpha-Isopropylmalate + CoA <=> Acetyl-CoA + 3-Methyl-2-oxobutanoic acid + H2O (R01213, EC 2.3.3.13). Catalysed by 2-isopropylmalate synthase: SB85_17325.
2. alpha-Isopropylmalate => (2R,3S)-3-Isopropylmalate. alpha-Isopropylmalate <=> 2-Isopropylmaleate + H2O (R03968, EC 4.2.1.33). Catalysed by 3-isopropylmalate/(R)-2-methylmalate dehydratase small subunit: SB85_17310. Then: (2R,3S)-3-Isopropylmalate <=> 2-Isopropylmaleate + H2O (R04001, EC 4.2.1.33). Catalysed by 3-isopropylmalate/(R)-2-methylmalate dehydratase small subunit: SB85_17310.
3. (2R,3S)-3-Isopropylmalate => 4-Methyl-2-oxopentanoate. (2R,3S)-3-Isopropylmalate + NAD+ <=> (2S)-2-Isopropyl-3-oxosuccinate + NADH + H+ (R04426, EC 1.1.1.85). Catalysed by 3-isopropylmalate dehydrogenase: SB85_17305. Then: 4-Methyl-2-oxopentanoate + CO2 <=> (2S)-2-Isopropyl-3-oxosuccinate (R01652). Non-enzymatic.

## Further reactions
- (R)-2-Methylmalate => 2-Methylmaleate. (R)-2-Methylmalate <=> 2-Methylmaleate + H2O (R03896, EC 4.2.1.35). Catalysed by 3-isopropylmalate/(R)-2-methylmalate dehydratase small subunit: SB85_17310.
- 2-Methylmaleate => D-erythro-3-Methylmalate. 2-Methylmaleate + H2O <=> D-erythro-3-Methylmalate (R03898, EC 4.2.1.35). Catalysed by 3-isopropylmalate/(R)-2-methylmalate dehydratase small subunit: SB85_17310.
- D-erythro-3-Methylmalate => 2-Oxobutanoate. 2-Oxobutanoate + CO2 + NADH + H+ <=> D-erythro-3-Methylmalate + NAD+ (R00994, EC 1.1.1.85). Catalysed by 3-isopropylmalate dehydrogenase: SB85_17305.
- 4-Phospho-L-aspartate => L-Aspartate 4-semialdehyde. L-Aspartate 4-semialdehyde + Orthophosphate + NADP+ <=> 4-Phospho-L-aspartate + NADPH + H+ (R02291, EC 1.2.1.11). Catalysed by aspartate-semialdehyde dehydrogenase: SB85_05785.
- 2-Oxoglutarate <=> L-Glutamate. L-Alanine + 2-Oxoglutarate <=> Pyruvate + L-Glutamate (R00258, EC 2.6.1.2). Catalysed by alanine-synthesizing transaminase: SB85_17090.
- 2-Oxoglutarate => Succinyl-CoA. 2-Oxoglutarate + CoA + NAD+ <=> Succinyl-CoA + CO2 + NADH + H+ (R08549, EC 1.2.1.105). Catalysed by 2-oxoglutarate dehydrogenase E1 component: sucA (SB85_03520); dihydrolipoyl dehydrogenase: SB85_03530, SB85_10055; 2-oxoglutarate dehydrogenase E2 component (dihydrolipoamide succinyltransferase): SB85_03525.
- 2-Oxoadipate => Glutaryl-CoA. 2-Oxoadipate + CoA + NAD+ <=> Glutaryl-CoA + CO2 + NADH + H+ (R01933, EC 1.2.1.-). Catalysed by dihydrolipoyl dehydrogenase: SB85_03530, SB85_10055; 2-oxoglutarate dehydrogenase E2 component (dihydrolipoamide succinyltransferase): SB85_03525.
- 2-Oxoadipate <=> L-2-Aminoadipate. L-2-Aminoadipate + 2-Oxoglutarate <=> 2-Oxoadipate + L-Glutamate (R01939, EC 2.6.1.39). Catalysed by 2-aminoadipate transaminase: SB85_01385.
- Pyruvate => Acetyl-CoA. Pyruvate + CoA + NAD+ <=> Acetyl-CoA + CO2 + NADH + H+ (R00209, EC 1.2.1.104). Catalysed by dihydrolipoyl dehydrogenase: SB85_03530, SB85_10055.
- 3-Methyl-2-oxobutanoic acid => 2-Methylpropanoyl-CoA. 3-Methyl-2-oxobutanoic acid + CoA + NAD+ <=> 2-Methylpropanoyl-CoA + CO2 + NADH + H+ (R01210, EC 1.2.1.25). Catalysed by 2-oxoisovalerate dehydrogenase E1 component subunit alpha: SB85_15720; 2-oxoisovalerate dehydrogenase E1 component subunit beta: SB85_15715; dihydrolipoyl dehydrogenase: SB85_03530, SB85_10055; 2-oxoisovalerate dehydrogenase E2 component (dihydrolipoyl transacylase): SB85_15705.
- 2-Oxobutanoate <=> (S)-2-Aminobutanoate. (S)-2-Aminobutanoate + 2-Oxoglutarate <=> 2-Oxobutanoate + L-Glutamate (R10991, EC 2.6.1.42). Catalysed by branched-chain amino acid aminotransferase: SB85_08425.
- (S)-3-Methyl-2-oxopentanoic acid => (S)-2-Methylbutanoyl-CoA. (S)-3-Methyl-2-oxopentanoic acid + CoA + NAD+ <=> (S)-2-Methylbutanoyl-CoA + CO2 + NADH + H+ (R03171, EC 1.2.1.25). Catalysed by 2-oxoisovalerate dehydrogenase E1 component subunit alpha: SB85_15720; 2-oxoisovalerate dehydrogenase E1 component subunit beta: SB85_15715; dihydrolipoyl dehydrogenase: SB85_03530, SB85_10055; 2-oxoisovalerate dehydrogenase E2 component (dihydrolipoyl transacylase): SB85_15705.
- alpha-Isopropylmalate => (2R,3S)-3-Isopropylmalate. (2R,3S)-3-Isopropylmalate <=> alpha-Isopropylmalate (R10170, EC 4.2.1.33). Catalysed by 3-isopropylmalate/(R)-2-methylmalate dehydratase small subunit: SB85_17310.
- (2R,3S)-3-Isopropylmalate => 4-Methyl-2-oxopentanoate. (2R,3S)-3-Isopropylmalate + NAD+ <=> 4-Methyl-2-oxopentanoate + CO2 + NADH + H+ (R10052, EC 1.1.1.85). Catalysed by 3-isopropylmalate dehydrogenase: SB85_17305.
- 4-Methyl-2-oxopentanoate <=> L-Leucine. L-Leucine + 2-Oxoglutarate <=> 4-Methyl-2-oxopentanoate + L-Glutamate (R01090, EC 2.6.1.42). Catalysed by branched-chain amino acid aminotransferase: SB85_08425.
- 4-Methyl-2-oxopentanoate => 3-Methylbutanoyl-CoA. 4-Methyl-2-oxopentanoate + CoA + NAD+ <=> 3-Methylbutanoyl-CoA + CO2 + NADH + H+ (R01651, EC 1.2.1.25). Catalysed by 2-oxoisovalerate dehydrogenase E1 component subunit alpha: SB85_15720; 2-oxoisovalerate dehydrogenase E1 component subunit beta: SB85_15715; dihydrolipoyl dehydrogenase: SB85_03530, SB85_10055; 2-oxoisovalerate dehydrogenase E2 component (dihydrolipoyl transacylase): SB85_15705.
- L-Alanine <=> Pyruvate. L-Alanine + Glyoxylate <=> Pyruvate + Glycine (R00369, EC 2.6.1.-). Catalysed by 2-aminoadipate transaminase: SB85_01385.
- Links 2-Oxo-5-methylthiopentanoic acid and Homomethionine. 2-Oxo-5-methylthiopentanoic acid + L-Amino acid <=> Homomethionine + 2-Oxo acid (R08622, EC 2.6.1.-). Catalysed by branched-chain amino acid aminotransferase: SB85_08425.
- Links 2-Oxo-6-methylthiohexanoic acid and Dihomomethionine. 2-Oxo-6-methylthiohexanoic acid + L-Amino acid <=> Dihomomethionine + 2-Oxo acid (R08626, EC 2.6.1.-). Catalysed by branched-chain amino acid aminotransferase: SB85_08425.

## Modules complete in this genome
- Valine/isoleucine biosynthesis, pyruvate => valine / 2-oxobutanoate => isoleucine (M00019)
- Ornithine biosynthesis, glutamate => ornithine (M00028)
- Citrate cycle, first carbon oxidation, oxaloacetate => 2-oxoglutarate (M00010)
- Citrate cycle, second carbon oxidation, 2-oxoglutarate => oxaloacetate (M00011)

## Related pathways
- Citrate cycle (TCA cycle); Arginine biosynthesis; Alanine, aspartate and glutamate metabolism; Glycine, serine and threonine metabolism; Cysteine and methionine metabolism; Valine, leucine and isoleucine biosynthesis; Lysine biosynthesis; Lysine degradation; Pyruvate metabolism; Propanoate metabolism; Methane metabolism
